Fatty acid oxidation in Helicobacter pylori B8
Subsystem of AGORA2 Helicobacter pylori B8, a genome-scale metabolic model of Helicobacter pylori B8, version 2.01. It holds 9 reactions and 7 genes.
Reactions are grouped by the subsystem they have in other AGORA2 strains.

1. acetyl-CoA C-acyltransferase (butanoyl-CoA) (r), EC 2.3.1.16
   Acetyl-CoA + Butanoyl-CoA ⇌ 3-Oxohexanoyl-CoA + CoA  (cytoplasm)
   Genes: HPB8_RS04220 or WP_001006970.1 or HPB8_RS04220

2. acetyl-CoA C-acyltransferase (hexanoyl-CoA) (r), EC 2.3.1.16
   Acetyl-CoA + Hexanoyl-CoA (n-C6:0CoA) ⇌ 3-Oxooctanoyl-CoA + CoA  (cytoplasm)
   Genes: HPB8_RS04220

3. acetyl-CoA C-acyltransferase (octanoyl-CoA) (r), EC 2.3.1.16
   Acetyl-CoA + Octanoyl-CoA (n-C8:0CoA) ⇌ 3-Oxodecanoyl-CoA + CoA  (cytoplasm)
   Genes: HPB8_RS04220

4. acetyl-CoA C-acyltransferase (decanoyl-CoA) (r), EC 2.3.1.16
   Acetyl-CoA + Decanoyl-CoA (n-C10:0CoA) ⇌ 3-Oxododecanoyl-CoA + CoA  (cytoplasm)
   Genes: HPB8_RS04220

5. acetyl-CoA C-acyltransferase (dodecanoyl-CoA) (r), EC 2.3.1.16
   Acetyl-CoA + Dodecanoyl-CoA (n-C12:0CoA) ⇌ 3-Oxotetradecanoyl-CoA + CoA  (cytoplasm)
   Genes: HPB8_RS04220

6. acetyl-CoA C-acyltransferase (tetradecanoyl-CoA) (r), EC 2.3.1.16
   Acetyl-CoA + Tetradecanoyl-CoA (n-C14:0CoA) ⇌ 3-oxopalmitoyl-CoA(4-) + CoA  (cytoplasm)
   Genes: HPB8_RS04220

7. O-Acylcarnitine acylhydrolase
   H2O + O-Acylcarnitine ⇌ R total + L-Carnitine + H+  (cytoplasm)
   Genes: WP_000542245.1

8. Acetyl Coenzyme A Acp Transacylase, EC 2.3.1.38
   acyl carrier protein + Acetyl-CoA ⇌ Acetyl-ACP + CoA  (cytoplasm)
   Genes: HPB8_RS06460 and HPB8_RS03590

9. Palmitoyl-CoA:retinol O-acyltransferase
   O2 + Palmitoyl-CoA (n-C16:0CoA) + All-trans-Retinol → Retinyl Palmitate + CoA + H2O  (cytoplasm)
   Genes: WP_013195832.1 or HPB8_RS03065

Genes: HPB8_RS04220, WP_001006970.1, WP_000542245.1, HPB8_RS06460, HPB8_RS03590, WP_013195832.1, HPB8_RS03065